One subsystem of Generated by homology with MetaCyc database (JunGeng/Microbiota-D3), a genome-scale metabolic model of Ruminococcaceae bacterium D16: 4 reactions and 5 genes.

- ATP + (R)-glycerate → 2-phospho-D-glycerate + ADP + H+ in the system. glycerate 2-kinase (EC 2.7.1.165), encoded by WP_008979931.1. Rhea 27378; KEGG R08572.
- 2-phospho-D-glycerate ⇌ phosphoenolpyruvate + H2O in the system. enolase;phosphoglycerate enolase;phosphopyruvate hydratase (EC 4.2.1.11), encoded by WP_008981530.1. Rhea 10167; KEGG R00658.
- ADP + phosphoenolpyruvate + H+ → ATP + pyruvate in the system. pyruvate kinase (EC 2.7.1.40), encoded by WP_008981394.1 or WP_008982823.1. Rhea 18157; KEGG R00200.
- CoA + 2 Oxidized-ferredoxins + pyruvate ⇌ acetyl-CoA + CO2 + H+ + 2 Reduced-ferredoxins in the system. pyruvate synthase;pyruvate:ferredoxin oxidoreductase;pyruvate ferredoxin oxidoreductase;pyruvate-ferredoxin oxidoreductase (EC 1.2.7.1), encoded by WP_008980103.1. Rhea 12768; KEGG R01196.

Subsystem: Entner-Doudoroff pathway II (non-phosphorylative)